KBase model GCF_001305595.1: Benzoate degradation
Organism: Azospirillum thiophilum
5 reactions and 15 genes.
The model file names no subsystems; reactions are grouped by the subsystem or pathway that their identifiers have in BiGG, VMH, KEGG or MetaCyc, so a group may be only a fragment of its pathway.

1. (S)-3-Hydroxybutanoyl-CoA:NADP+ oxidoreductase, EC 1.1.1.157
   NADP + (S)-3-Hydroxybutyryl-CoA ⇌ NADPH + H+ + Acetoacetyl-CoA  (cytosol)
   Genes: AL072_RS16235 and AL072_RS16330 and AL072_RS16515 and AL072_RS16325 and AL072_RS28595 and AL072_RS30060
   KEGG R01976

2. Protocatechuate:oxygen 3,4-oxidoreductase (decyclizing), EC 1.13.11.3
   O2 + Protocatechuate → 2 H+ + 3-Carboxy-cis,cis-muconate  (cytosol)
   Genes: AL072_RS23740 or AL072_RS23745
   KEGG R01631

3. 2-Carboxy-2,5-dihydro-5-oxofuran-2-acetate lyase (decyclizing), EC 5.5.1.2
   4-Carboxymuconolactone ⇌ H+ + 3-Carboxy-cis,cis-muconate  (cytosol)
   Genes: AL072_RS23750
   KEGG R03307

4. 4-Carboxymuconolactone carboxy-lyase, EC 4.1.1.44
   H+ + 4-Carboxymuconolactone → CO2 + 3-oxoadipate-enol-lactone  (cytosol)
   Genes: AL072_RS23755 and AL072_RS30855 and AL072_RS17740
   KEGG R03470

5. 4-Carboxymethylbut-3-en-4-olide enol-lactonohydrolase, EC 3.1.1.24
   H2O + 3-oxoadipate-enol-lactone → H+ + 3-Oxoadipate  (cytosol)
   Genes: AL072_RS11555 and AL072_RS23760 and AL072_RS27850
   KEGG R02991